Butirosin and neomycin biosynthesis in Aliivibrio salmonicida (strain LFI1238)
Subsystem of Path2Models BMID000000141754, a genome-scale metabolic model of Aliivibrio salmonicida (strain LFI1238). It holds 2 reactions and 1 gene.
The model assigns no subsystems; reactions are grouped by the KEGG pathway of their KEGG reaction, so a group may be only a fragment of its pathway. Arrows are two-way because the pipeline did not curate directions.

1. FMNH2:NAD+ oxidoreductase, EC 1.5.1.-, 1.5.1.29, 1.5.1.39, 1.5.1.41, 1.5.1.42
   2 H(+) + NADH(2-) + flavin mononucleotide ⇌ FMNH2 + NAD(+)  (intracellular)
   Genes: VSAL_I0152

2. FMNH2:NADP+ oxidoreductase, EC 1.5.1.-, 1.5.1.29, 1.5.1.38, 1.5.1.39
   2 H(+) + flavin mononucleotide + NADPH ⇌ FMNH2 + NADP(+)  (intracellular)
   Genes: VSAL_I0152